A KEGG organism pathway
Organism: Roseibium porphyridii (Prokaryotes > Bacteria > Alphaproteobacteria > Roseibium) (part 2 of 3)
Genes are placed on KEGG's reference pathway by orthology. The organism may not use every step.

Further reactions
* (S)-3-Hydroxybutanoyl-CoA <=> Acetoacetyl-CoA. (S)-3-Hydroxybutanoyl-CoA + NAD+ <=> Acetoacetyl-CoA + NADH + H+ (R01975, EC 1.1.1.35). Catalysed by 3-hydroxyacyl-CoA dehydrogenase / enoyl-CoA hydratase / 3-hydroxybutyryl-CoA epimerase: K1718_21565; 3-hydroxyacyl-CoA dehydrogenase: K1718_00765.
* 2-Hydroxymuconate <=> gamma-Oxalocrotonate (R03966, EC 5.3.2.6). Catalysed by 4-oxalocrotonate tautomerase: K1718_22625.
* 2-Hydroxy-2,4-pentadienoate <=> 4-Hydroxy-2-oxopentanoate. 2-Hydroxy-2,4-pentadienoate + H2O <=> 4-Hydroxy-2-oxopentanoate (R02601, EC 4.2.1.80). Catalysed by 2-oxopent-4-enoate/cis-2-oxohex-4-enoate hydratase: K1718_22490.
* 4-Hydroxy-2-oxopentanoate <=> Pyruvate + Acetaldehyde. Acetaldehyde + Pyruvate <=> 4-Hydroxy-2-oxopentanoate (R00750, EC 4.1.3.39). Catalysed by 4-hydroxy 2-oxovalerate aldolase: K1718_24915.
* 2-Hydroxy-5-methyl-cis,cis-muconate <=> 2-Oxo-5-methyl-cis-muconate (R05389, EC 5.3.2.6). Catalysed by 4-oxalocrotonate tautomerase: K1718_22625.
* 2-Hydroxy-cis-hex-2,4-dienoate <=> 4-Hydroxy-2-oxohexanoic acid. 2-Hydroxy-cis-hex-2,4-dienoate + H2O <=> 4-Hydroxy-2-oxohexanoic acid (R05864, EC 4.2.1.132). Catalysed by 2-oxopent-4-enoate/cis-2-oxohex-4-enoate hydratase: K1718_22490.
* Oxaloacetate + Acetyl-CoA <=> Citrate. Citrate + CoA <=> Acetyl-CoA + H2O + Oxaloacetate (R00351, EC 2.3.3.1). Catalysed by citrate synthase: K1718_01610, K1718_01615, K1718_09385, gltA (K1718_14585).
* Isocitrate <=> Oxalosuccinate. Isocitrate + NADP+ <=> Oxalosuccinate + NADPH + H+ (R01899, EC 1.1.1.42). Catalysed by isocitrate dehydrogenase: K1718_11530, K1718_11595.
* Oxalosuccinate <=> 2-Oxoglutarate. Oxalosuccinate <=> 2-Oxoglutarate + CO2 (R00268, EC 1.1.1.42). Catalysed by isocitrate dehydrogenase: K1718_11530, K1718_11595.
* 2-Oxoglutarate <=> L-Glutamate. L-Glutamate + NADP+ + H2O <=> 2-Oxoglutarate + Ammonia + NADPH + H+ (R00248, EC 1.4.1.13). Catalysed by glutamate synthase (NADPH) large chain: gltB (K1718_04860); glutamate synthase (NADPH) small chain: K1718_04855.
* 5-Oxopentanoate <=> Glutarate. 5-Oxopentanoate + NAD+ + H2O <=> Glutarate + NADH + H+ (R02401, EC 1.2.1.20). Catalysed by succinate-semialdehyde dehydrogenase / glutarate-semialdehyde dehydrogenase: K1718_07715, K1718_17020.
* Glutarate <=> Glutaryl-CoA. Glutarate + Succinyl-CoA <=> Glutaryl-CoA + Succinate (R13035, EC 2.8.3.-). Catalysed by glutaryl-CoA transferase: K1718_19860, K1718_25960.
* Glutaryl-CoA <=> Crotonoyl-CoA. Glutaryl-CoA + Electron-transferring flavoprotein <=> Crotonoyl-CoA + Reduced electron-transferring flavoprotein + CO2 (R02488, EC 1.3.8.6). Catalysed by glutaryl-CoA dehydrogenase: K1718_00885.
* L-Lysine <=> D-Lysine (R00460, EC 5.1.1.10). Catalysed by amino-acid racemase: K1718_11355.
* D-Lysine <=> 6-Amino-2-oxohexanoate (R13034). Catalysed by D-lysine oxidase: K1718_11870.
* L-Pipecolate <=> (S)-2,3,4,5-Tetrahydropyridine-2-carboxylate. (S)-2,3,4,5-Tetrahydropyridine-2-carboxylate <=> L-Pipecolate (R08414). Catalysed by L-pipecolate oxidase: K1718_16065.
* L-2-Aminoadipate 6-semialdehyde <=> L-2-Aminoadipate (R13037). Catalysed by L-aminoadipate-semialdehyde dehydrogenase: K1718_04520.
* trans-Cinnamate <=> cis-3-(3-Carboxyethenyl)-3,5-cyclohexadiene-1,2-diol. trans-Cinnamate + Oxygen + NADH + H+ <=> cis-3-(3-Carboxyethenyl)-3,5-cyclohexadiene-1,2-diol + NAD+ (R06783, EC 1.14.12.19). Catalysed by 3-phenylpropionate/trans-cinnamate dioxygenase ferredoxin reductase component: K1718_04190.
* trans-3-Hydroxycinnamate <=> trans-2,3-Dihydroxycinnamate. trans-3-Hydroxycinnamate + Oxygen + NADH + H+ <=> trans-2,3-Dihydroxycinnamate + H2O + NAD+ (R06787, EC 1.14.13.127). Catalysed by 3-(3-hydroxy-phenyl)propionate hydroxylase: K1718_20380.
* 6-Hydroxypseudooxynicotine <=> 2,6-Dihydroxypseudooxynicotine. 6-Hydroxypseudooxynicotine + Acceptor + H2O <=> 2,6-Dihydroxypseudooxynicotine + Reduced acceptor (R07514, EC 1.5.99.14). Catalysed by 6-hydroxypseudooxynicotine dehydrogenase subunit alpha: K1718_24225.
* Acetate <=> Acetyl phosphate. ATP + Acetate <=> ADP + Acetyl phosphate (R00315, EC 2.7.2.1). Catalysed by acetate kinase: K1718_13110, K1718_24455.
* Acetate <=> Acetyl-CoA. ATP + Acetate + CoA <=> AMP + Diphosphate + Acetyl-CoA (R00235, EC 6.2.1.1). Catalysed by acetyl-CoA synthetase: acs (K1718_02405), K1718_03460, K1718_04085.
* Formate + Tetrahydrofolate <=> 10-Formyltetrahydrofolate. Tetrahydrofolate + Formate + ATP <=> ADP + Orthophosphate + 10-Formyltetrahydrofolate (R00943, EC 6.3.4.3). Catalysed by formate--tetrahydrofolate ligase: K1718_18420.
* 10-Formyltetrahydrofolate <=> 5,10-Methenyltetrahydrofolate. 5,10-Methenyltetrahydrofolate + H2O <=> 10-Formyltetrahydrofolate + H+ (R01655, EC 3.5.4.9). Catalysed by methylenetetrahydrofolate dehydrogenase (NADP+) / methenyltetrahydrofolate cyclohydrolase: folD (K1718_17000).
* 5,10-Methenyltetrahydrofolate <=> 5,10-Methylenetetrahydrofolate. 5,10-Methylenetetrahydrofolate + NADP+ <=> 5,10-Methenyltetrahydrofolate + NADPH (R01220, EC 1.5.1.5). Catalysed by methylenetetrahydrofolate dehydrogenase (NADP+) / methenyltetrahydrofolate cyclohydrolase: folD.
* 5,10-Methylenetetrahydrofolate <=> 5-Methyltetrahydrofolate. 5-Methyltetrahydrofolate + NAD+ <=> 5,10-Methylenetetrahydrofolate + NADH + H+ (R07168, EC 1.5.1.54). Catalysed by methylenetetrahydrofolate reductase (NADH): metF (K1718_12065), K1718_18440.
* 5-Aminopentanal <=> 5-Aminopentanoate. 5-Aminopentanal + NAD+ + H2O <=> 5-Aminopentanoate + NADH + H+ (R12215, EC 1.2.1.19). Catalysed by aminobutyraldehyde dehydrogenase: K1718_08130.
* Maleic acid <=> Fumarate (R01087, EC 5.2.1.1). Catalysed by maleate isomerase: K1718_07750, K1718_23945.
* (2R)-3-Sulfolactate <=> 3-Sulfopyruvate. (2R)-3-Sulfolactate + NAD+ <=> 3-Sulfopyruvate + NADH + H+ (R07136, EC 1.1.1.37). Catalysed by malate dehydrogenase: mdh.
* D-Galactonate <=> 2-Dehydro-3-deoxy-D-galactonate. D-Galactonate <=> 2-Dehydro-3-deoxy-D-galactonate + H2O (R03033, EC 4.2.1.6). Catalysed by galactonate dehydratase: K1718_07075, K1718_21900.
* L-Aspartate <=> 4-Phospho-L-aspartate. ATP + L-Aspartate <=> ADP + 4-Phospho-L-aspartate (R00480, EC 2.7.2.4). Catalysed by aspartate kinase: K1718_04290.
* 4-Phospho-L-aspartate <=> L-Aspartate 4-semialdehyde. L-Aspartate 4-semialdehyde + Orthophosphate + NADP+ <=> 4-Phospho-L-aspartate + NADPH + H+ (R02291, EC 1.2.1.11). Catalysed by aspartate-semialdehyde dehydrogenase: K1718_03930.
* Trimethylamine <=> 2-(Methylthio)ethanesulfonate. Trimethylamine + Coenzyme M <=> 2-(Methylthio)ethanesulfonate + Dimethylamine (R09124, EC 2.1.1.250). Catalysed by trimethylamine---corrinoid protein Co-methyltransferase: K1718_05605, K1718_16955, K1718_21215.
* 3-Oxopropanoate <=> Acetyl-CoA. 3-Oxopropanoate + CoA + NAD+ <=> Acetyl-CoA + CO2 + NADH + H+ (R00705, EC 1.2.1.18, 1.2.1.27). Catalysed by malonate-semialdehyde dehydrogenase (acetylating) / methylmalonate-semialdehyde dehydrogenase: K1718_17370.
* 3-Oxopropanoate <=> Acetyl-CoA. 3-Oxopropanoate + CoA + NADP+ <=> Acetyl-CoA + CO2 + NADPH + H+ (R00706, EC 1.2.1.18). Catalysed by malonate-semialdehyde dehydrogenase (acetylating) / methylmalonate-semialdehyde dehydrogenase: K1718_17370.
* 6-Phospho-D-gluconate <=> 2-Dehydro-3-deoxy-6-phospho-D-gluconate. 6-Phospho-D-gluconate <=> 2-Dehydro-3-deoxy-6-phospho-D-gluconate + H2O (R02036, EC 4.2.1.12). Catalysed by phosphogluconate dehydratase: edd (K1718_10740).
* Oxaloacetate <=> Phosphoenolpyruvate. ATP + Oxaloacetate <=> ADP + Phosphoenolpyruvate + CO2 (R00341, EC 4.1.1.49). Catalysed by phosphoenolpyruvate carboxykinase (ATP): K1718_26485.
* Thiosulfate <=> Sulfate. Thiosulfate + 5 H2O + 8 Ferricytochrome c <=> 2 Sulfate + 8 Ferrocytochrome c + 10 H+ (R10151). Catalysed by L-cysteine S-thiosulfotransferase: soxA (K1718_10465); L-cysteine S-thiosulfotransferase: soxX (K1718_10450); S-sulfosulfanyl-L-cysteine sulfohydrolase: soxB (K1718_10470); sulfane dehydrogenase subunit SoxC: soxC (K1718_10475); sulfur-oxidizing protein SoxY: soxY (K1718_10455); sulfur-oxidizing protein SoxZ: soxZ (K1718_10460); S-disulfanyl-L-cysteine oxidoreductase SoxD: K1718_10480.
* Hydrogen sulfide <=> Sulfur. Hydrogen sulfide + 2 Ferricytochrome c <=> Sulfur + 2 Ferrocytochrome c + 2 H+ (R09499, EC 1.8.2.3). Catalysed by sulfide dehydrogenase [flavocytochrome c] flavoprotein chain: K1718_10490.
* (Z)-But-2-ene-1,2,3-tricarboxylate <=> (2S,3R)-3-Hydroxybutane-1,2,3-tricarboxylate. (2S,3R)-3-Hydroxybutane-1,2,3-tricarboxylate <=> (Z)-But-2-ene-1,2,3-tricarboxylate + H2O (R04425, EC 4.2.1.99). Catalysed by aconitate hydratase 2 / 2-methylisocitrate dehydratase: K1718_03665; aconitate hydratase A / 2-methylisocitrate dehydratase: acnA.
* Acetaldehyde <=> Acetate. Acetaldehyde + NAD+ + H2O <=> Acetate + NADH + H+ (R00710, EC 1.2.1.3). Catalysed by aldehyde dehydrogenase (NAD+): K1718_11675, K1718_19265, K1718_21895.
* Glycolaldehyde <=> Glycolate. Glycolaldehyde + NAD+ + H2O <=> Glycolate + NADH + H+ (R01333, EC 1.2.1.21). Catalysed by lactaldehyde dehydrogenase / glycolaldehyde dehydrogenase: K1718_07055.
* Glycolate <=> Glyoxylate. Glycolate + Oxygen <=> Glyoxylate + Hydrogen peroxide (R00475, EC 1.1.3.15). Catalysed by glycolate dehydrogenase FAD-linked subunit: K1718_23180; glycolate dehydrogenase FAD-binding subunit: glcE (K1718_23175); glycolate dehydrogenase iron-sulfur subunit: glcF (K1718_23160).
* Glycolate <=> Glyoxylate. Glycolate + Acceptor <=> Glyoxylate + Reduced acceptor (R00476, EC 1.1.99.14). Catalysed by glycolate dehydrogenase FAD-linked subunit: K1718_23180; glycolate dehydrogenase FAD-binding subunit: glcE; glycolate dehydrogenase iron-sulfur subunit: glcF.
* Glycolate <=> Glyoxylate. Glycolate + NAD+ <=> Glyoxylate + NADH + H+ (R00717, EC 1.1.1.26). Catalysed by glyoxylate reductase: K1718_01985.
* Fumarate + Acetoacetate <=> 4-Fumarylacetoacetate. Acetoacetate + Fumarate <=> 4-Fumarylacetoacetate + H2O (R01364, EC 3.7.1.2). Catalysed by fumarylacetoacetate (FAA) hydrolase: K1718_20395.
* (S)-Malate <=> Glyoxylate. (S)-Malate + CoA <=> Acetyl-CoA + H2O + Glyoxylate (R00472, EC 2.3.3.9). Catalysed by malate synthase: K1718_21985.
* Pyruvate <=> Phosphoenolpyruvate. ATP + Pyruvate <=> ADP + Phosphoenolpyruvate (R00200, EC 2.7.1.40). Catalysed by pyruvate kinase: pyk (K1718_04940).
* Phosphonoacetaldehyde <=> Acetaldehyde. Phosphonoacetaldehyde + H2O <=> Acetaldehyde + Orthophosphate (R00747, EC 3.11.1.1). Catalysed by phosphonoacetaldehyde hydrolase: K1718_13070.
* Pyruvate <=> Acetyl-CoA. Pyruvate + CoA + NAD+ <=> Acetyl-CoA + CO2 + NADH + H+ (R00209, EC 1.2.1.104). Catalysed by pyruvate dehydrogenase E1 component subunit alpha: pdhA (K1718_14800); pyruvate dehydrogenase E1 component subunit beta: K1718_14805; pyruvate dehydrogenase E1 component: K1718_19210; dihydrolipoyl dehydrogenase: lpdA (K1718_14815), lpdA (K1718_26610); pyruvate dehydrogenase E2 component (dihydrolipoyllysine-residue acetyltransferase): K1718_14810.
* Pyruvate + Succinate semialdehyde <=> 2,4-Dihydroxyhept-2-enedioate. Succinate semialdehyde + Pyruvate <=> 2,4-Dihydroxyhept-2-enedioate (R01647, EC 4.1.2.52). Catalysed by 4-hydroxy-2-oxoheptanedioate aldolase: K1718_03220, K1718_11825.
* Succinate semialdehyde <=> Succinate. Succinate semialdehyde + NAD+ + H2O <=> Succinate + NADH + H+ (R00713, EC 1.2.1.16). Catalysed by succinate-semialdehyde dehydrogenase / glutarate-semialdehyde dehydrogenase: K1718_07715, K1718_17020.
* Succinate semialdehyde <=> Succinate. Succinate semialdehyde + NADP+ + H2O <=> Succinate + NADPH + H+ (R00714, EC 1.2.1.16, 1.2.1.79). Catalysed by succinate-semialdehyde dehydrogenase / glutarate-semialdehyde dehydrogenase: K1718_07715, K1718_17020.
* (S)-3-Hydroxybutanoyl-CoA <=> Acetoacetyl-CoA. (S)-3-Hydroxybutanoyl-CoA + NADP+ <=> Acetoacetyl-CoA + NADPH + H+ (R01976, EC 1.1.1.157). Catalysed by 3-hydroxybutyryl-CoA dehydrogenase: K1718_02550, K1718_07985, K1718_09410.
* 3-Methyl-cis,cis-hexadienedioate <=> 3-Methylmuconolactone (R09229, EC 5.5.1.1). Catalysed by muconate cycloisomerase: K1718_11495.
* L-Glutamate <=> L-Glutamine. 2 L-Glutamate + NADP+ <=> L-Glutamine + 2-Oxoglutarate + NADPH + H+ (R00114, EC 1.4.1.13). Catalysed by glutamate synthase (NADPH) large chain: gltB; glutamate synthase (NADPH) small chain: K1718_04855.
* L-Glutamate <=> 2-Oxoglutarate. L-Glutamate + NAD+ + H2O <=> 2-Oxoglutarate + Ammonia + NADH + H+ (R00243, EC 1.4.1.2). Catalysed by glutamate dehydrogenase: K1718_02830.
* 2-Oxoglutarate <=> Succinyl-CoA. 2-Oxoglutarate + CoA + NAD+ <=> Succinyl-CoA + CO2 + NADH + H+ (R08549, EC 1.2.1.105). Catalysed by 2-oxoglutarate dehydrogenase E1 component: K1718_26635; dihydrolipoyl dehydrogenase: lpdA; 2-oxoglutarate dehydrogenase E2 component (dihydrolipoamide succinyltransferase): odhB (K1718_26630).
* L-Glutamate <=> 4-Aminobutanoate. L-Glutamate <=> 4-Aminobutanoate + CO2 (R00261, EC 4.1.1.15). Catalysed by glutamate decarboxylase: K1718_02295.
* 4-Aminobutanoate <=> Succinate semialdehyde. 4-Aminobutanoate + Pyruvate <=> Succinate semialdehyde + L-Alanine (R10178, EC 2.6.1.96). Catalysed by 4-aminobutyrate---pyruvate transaminase: K1718_23725.
* L-Glutamate <=> L-Glutamyl-tRNA(Glu). tRNA(Glu) + L-Glutamate + ATP <=> L-Glutamyl-tRNA(Glu) + Diphosphate + AMP (R05578, EC 6.1.1.17). Catalysed by glutamyl-tRNA synthetase: gltX (K1718_14590), gltX (K1718_18205).
* (S)-4-Amino-5-oxopentanoate <=> 5-Aminolevulinate. 5-Aminolevulinate <=> (S)-4-Amino-5-oxopentanoate (R02272, EC 5.4.3.8). Catalysed by glutamate-1-semialdehyde 2,1-aminomutase: K1718_06490.
* 5-Aminolevulinate <=> Porphobilinogen. 2 5-Aminolevulinate <=> Porphobilinogen + 2 H2O (R00036, EC 4.2.1.24). Catalysed by porphobilinogen synthase: hemB (K1718_18805).
* Porphobilinogen <=> Hydroxymethylbilane. 4 Porphobilinogen + H2O <=> Hydroxymethylbilane + 4 Ammonia (R00084, EC 2.5.1.61). Catalysed by hydroxymethylbilane synthase: hemC (K1718_04035).
* Hydroxymethylbilane <=> Uroporphyrinogen III. Hydroxymethylbilane <=> Uroporphyrinogen III + H2O (R03165, EC 4.2.1.75). Catalysed by uroporphyrinogen-III synthase: K1718_04040.
* Uroporphyrinogen III <=> Precorrin 2. 2 S-Adenosyl-L-methionine + Uroporphyrinogen III <=> 2 S-Adenosyl-L-homocysteine + Precorrin 2 (R03194, EC 2.1.1.107). Catalysed by uroporphyrin-III C-methyltransferase / precorrin-2 dehydrogenase / sirohydrochlorin ferrochelatase: cysG (K1718_23510), cysG (K1718_27310); uroporphyrin-III C-methyltransferase: cobA (K1718_25005), cobA (K1718_25775).
* Precorrin 2 <=> Sirohydrochlorin. Precorrin 2 + NAD+ <=> Sirohydrochlorin + NADH + H+ (R03947, EC 1.3.1.76). Catalysed by uroporphyrin-III C-methyltransferase / precorrin-2 dehydrogenase / sirohydrochlorin ferrochelatase: cysG.
* 3-Phospho-D-glycerate <=> 3-Phosphonooxypyruvate. 3-Phospho-D-glycerate + NAD+ <=> 3-Phosphonooxypyruvate + NADH + H+ (R01513, EC 1.1.1.95). Catalysed by D-3-phosphoglycerate dehydrogenase / 2-oxoglutarate reductase: K1718_04390, serA (K1718_05310), serA (K1718_10315), K1718_15120, K1718_25230.
* Glycerone phosphate <=> Methylglyoxal. Glycerone phosphate <=> Methylglyoxal + Orthophosphate (R01016, EC 4.2.3.3). Catalysed by methylglyoxal synthase: K1718_24570.
* D-Ribose 5-phosphate <=> 5-Phospho-alpha-D-ribose 1-diphosphate. ATP + D-Ribose 5-phosphate <=> AMP + 5-Phospho-alpha-D-ribose 1-diphosphate (R01049, EC 2.7.6.1). Catalysed by ribose-phosphate pyrophosphokinase: K1718_08650.
* D-Lysine <=> 6-Amino-2-oxohexanoate. D-Lysine + 2-Oxo acid <=> 6-Amino-2-oxohexanoate + D-Amino acid (R02851, EC 2.6.1.21). Catalysed by D-alanine transaminase: K1718_14900.
* L-Serine <=> O-Acetyl-L-serine. L-Serine + Acetyl-CoA <=> O-Acetyl-L-serine + CoA (R00586, EC 2.3.1.30). Catalysed by serine O-acetyltransferase: cysE (K1718_12930).
* Hydrogen sulfide + O-Acetyl-L-serine <=> Acetate + L-Cysteine. O-Acetyl-L-serine + Hydrogen sulfide <=> L-Cysteine + Acetate (R00897, EC 2.5.1.47). Catalysed by cysteine synthase: cysK (K1718_01690), K1718_16370.
* L-Serine <=> 5,10-Methylenetetrahydromethanopterin. L-Serine + 5,6,7,8-Tetrahydromethanopterin <=> 5,10-Methylenetetrahydromethanopterin + Glycine + H2O (R09099, EC 2.1.2.1). Catalysed by glycine hydroxymethyltransferase: K1718_18765, K1718_21355.
* 2-Phospho-D-glycerate <=> 3-Phospho-D-glycerate (R01518, EC 5.4.2.11). Catalysed by 2,3-bisphosphoglycerate-dependent phosphoglycerate mutase: K1718_06160, K1718_26890.
* alpha-D-Glucose 6-phosphate <=> beta-D-Fructose 6-phosphate (R02740, EC 5.3.1.9). Catalysed by glucose-6-phosphate isomerase: pgi.
* Homogentisate <=> 4-Maleylacetoacetate. Homogentisate + Oxygen <=> 4-Maleylacetoacetate (R02519, EC 1.13.11.5). Catalysed by homogentisate 1,2-dioxygenase: hmgA (K1718_20405).
* Benzene-1,2,4-triol <=> 2-Maleylacetate. Benzene-1,2,4-triol + Oxygen <=> 2-Maleylacetate (R03891, EC 1.13.11.37). Catalysed by hydroxyquinol 1,2-dioxygenase: K1718_10620.
* Benzene-1,2,4-triol <=> 3-Hydroxy-cis,cis-muconate. Benzene-1,2,4-triol + Oxygen <=> 3-Hydroxy-cis,cis-muconate (R04061, EC 1.13.11.37). Catalysed by hydroxyquinol 1,2-dioxygenase: K1718_10620.
* 3-Fumarylpyruvate <=> Fumarate + Pyruvate. 3-Fumarylpyruvate + H2O <=> Fumarate + Pyruvate (R01085, EC 3.7.1.20). Catalysed by fumarylpyruvate hydrolase: K1718_08575.
* 3,4-Dihydroxybenzoate <=> 3-Carboxy-cis,cis-muconate. 3,4-Dihydroxybenzoate + Oxygen <=> 3-Carboxy-cis,cis-muconate (R01631, EC 1.13.11.3). Catalysed by protocatechuate 3,4-dioxygenase, alpha subunit: pcaG (K1718_01260); protocatechuate 3,4-dioxygenase, beta subunit: pcaH (K1718_01255).
* Formate <=> CO2. Formate + NAD+ <=> H+ + CO2 + NADH (R00519, EC 1.17.1.9). Catalysed by formate dehydrogenase major subunit: K1718_06325, fdhF (K1718_25335); formate dehydrogenase iron-sulfur subunit: fdh3B (K1718_06330); formate dehydrogenase subunit gamma: K1718_06335; formate dehydrogenase beta subunit: K1718_25340.
* 4-Hydroxybenzoate <=> 3,4-Dihydroxybenzoate. 4-Hydroxybenzoate + Oxygen + NADPH + H+ <=> 3,4-Dihydroxybenzoate + NADP+ + H2O (R01298, EC 1.14.13.2). Catalysed by p-hydroxybenzoate 3-monooxygenase: pobA (K1718_01240).
* Methylitaconate <=> 2,3-Dimethylmaleate (R03070, EC 5.3.3.6). Catalysed by methylitaconate Delta-isomerase: K1718_09340.
* S-(Hydroxymethyl)glutathione <=> S-Formylglutathione. S-(Hydroxymethyl)glutathione + NAD+ <=> S-Formylglutathione + NADH + H+ (R06983, EC 1.1.1.284). Catalysed by S-(hydroxymethyl)glutathione dehydrogenase / alcohol dehydrogenase: K1718_07695, K1718_16805.
* S-Formylglutathione <=> Formate. S-Formylglutathione + H2O <=> Formate + Glutathione (R00527, EC 3.1.2.12). Catalysed by S-formylglutathione hydrolase: fghA (K1718_16800).
* Methylamine <=> N-Methyl-L-glutamate. Methylamine + L-Glutamate <=> Ammonia + N-Methyl-L-glutamate (R01586, EC 2.1.1.21). Catalysed by methylamine---glutamate N-methyltransferase subunit C: K1718_05920.
* D-Gluconic acid <=> 6-Phospho-D-gluconate. ATP + D-Gluconic acid <=> ADP + 6-Phospho-D-gluconate (R01737, EC 2.7.1.12). Catalysed by gluconokinase: K1718_25535.
* 2-Dehydro-3-deoxy-D-gluconate <=> (4S)-4,6-Dihydroxy-2,5-dioxohexanoate. 2-Dehydro-3-deoxy-D-gluconate + NAD+ <=> (4S)-4,6-Dihydroxy-2,5-dioxohexanoate + NADH + H+ (R01542, EC 1.1.1.127). Catalysed by 2-dehydro-3-deoxy-D-gluconate 5-dehydrogenase: kduD (K1718_04470), K1718_07020.
* L-Aspartate 4-semialdehyde <=> (2S,4S)-4-Hydroxy-2,3,4,5-tetrahydrodipicolinate. L-Aspartate 4-semialdehyde + Pyruvate <=> (2S,4S)-4-Hydroxy-2,3,4,5-tetrahydrodipicolinate + H2O (R10147, EC 4.3.3.7). Catalysed by 4-hydroxy-tetrahydrodipicolinate synthase: dapA (K1718_18945), dapA (K1718_19115), K1718_24125.
* 3-Hydroxypimeloyl-CoA <=> 3-Oxopimeloyl-CoA. 3-Hydroxypimeloyl-CoA + NAD+ <=> 3-Oxopimeloyl-CoA + NADH + H+ (R05305, EC 1.1.1.35). Catalysed by 3-hydroxyacyl-CoA dehydrogenase / enoyl-CoA hydratase / 3-hydroxybutyryl-CoA epimerase: K1718_21565; 3-hydroxyacyl-CoA dehydrogenase: K1718_00765.
* Xanthine <=> Urate. Xanthine + NAD+ + H2O <=> Urate + NADH + H+ (R02103, EC 1.17.1.4). Catalysed by xanthine dehydrogenase small subunit: xdhA (K1718_15295); xanthine dehydrogenase large subunit: xdhB (K1718_15290).
* 5-Hydroxyisourate <=> 5-Hydroxy-2-oxo-4-ureido-2,5-dihydro-1H-imidazole-5-carboxylate. 5-Hydroxyisourate + H2O <=> 5-Hydroxy-2-oxo-4-ureido-2,5-dihydro-1H-imidazole-5-carboxylate (R06601, EC 3.5.2.17). Catalysed by 5-hydroxyisourate hydrolase: uraH (K1718_15300).
* (S)-Allantoin <=> Allantoate. (S)-Allantoin + H2O <=> Allantoate (R02425, EC 3.5.2.5). Catalysed by allantoinase: puuE (K1718_04535).
* Urea <=> HCO3- + Ammonia. Urea + 2 H2O <=> HCO3- + 2 Ammonia (R13420, EC 3.5.1.5). Catalysed by urease subunit alpha: ureC (K1718_02445); urease subunit beta: K1718_02460; urease subunit gamma: K1718_02465.
* Ammonia <=> L-Glutamine. ATP + L-Glutamate + Ammonia <=> ADP + Orthophosphate + L-Glutamine (R00253, EC 6.3.1.2). Catalysed by glutamine synthetase: K1718_06215, glnA (K1718_14285), K1718_23440, K1718_23450.
* (S)-Ureidoglycine <=> (S)-Ureidoglycolate. (S)-Ureidoglycine + H2O <=> (S)-Ureidoglycolate + Ammonia (R05554, EC 3.5.3.26). Catalysed by (S)-ureidoglycine aminohydrolase: K1718_04550.
* (S)-Allantoin <=> (R)(-)-Allantoin (R03925, EC 5.1.99.3). Catalysed by allantoin racemase: K1718_17790.
* Urate <=> 5-Hydroxyisourate. Urate + NADH + H+ + Oxygen <=> 5-Hydroxyisourate + NAD+ + H2O (R09514, EC 1.14.13.113). Catalysed by FAD-dependent urate hydroxylase: K1718_07860.
* Acrylamide <=> Acrylonitrile. Acrylamide <=> Acrylonitrile + H2O (R05379, EC 4.2.1.84). Catalysed by nitrile hydratase subunit alpha: nthA (K1718_19790); nitrile hydratase subunit beta: nthB (K1718_19795).
* 3'-Phosphoadenylyl sulfate <=> Adenylyl sulfate. 3'-Phosphoadenylyl sulfate + H2O <=> Adenylyl sulfate + Orthophosphate (R00508, EC 3.1.3.7). Catalysed by 3'(2'), 5'-bisphosphate nucleotidase: cysQ (K1718_20220).
* Sulfite <=> Sulfate. Sulfite + Quinone + H2O <=> Sulfate + Hydroquinone (R11487, EC 1.8.5.6). Catalysed by sulfite dehydrogenase (quinone) subunit SoeA: K1718_01040; sulfite dehydrogenase (quinone) subunit SoeB: K1718_01035; sulfite dehydrogenase (quinone) subunit SoeC: K1718_01030.
* O-Succinyl-L-homoserine + Hydrogen sulfide <=> L-Homocysteine + Succinate (R01288, EC 2.5.1.48, 2.5.1.-). Catalysed by cystathionine gamma-synthase: K1718_17185; O-succinylhomoserine sulfhydrylase: K1718_21635.
* Hydrogen sulfide <=> Polysulfide. n Hydrogen sulfide + n Quinone <=> Polysulfide + n Hydroquinone (R10152, EC 1.8.5.4). Catalysed by sulfide:quinone oxidoreductase: K1718_00930.
* Methanethiol <=> Hydrogen sulfide. Methanethiol + Oxygen + H2O <=> Hydrogen sulfide + Formaldehyde + Hydrogen peroxide (R01851, EC 1.8.3.4). Catalysed by methanethiol oxidase: K1718_07685.
* Anthranilate <=> Anthraniloyl-CoA. ATP + Anthranilate + CoA <=> AMP + Diphosphate + Anthraniloyl-CoA (R00982, EC 6.2.1.32). Catalysed by 2-aminobenzoate-CoA ligase: K1718_06855.
* Anthraniloyl-CoA <=> 2-Amino-5-oxocyclohex-1-enecarbonyl-CoA. Anthraniloyl-CoA + Oxygen + 2 NADH + 2 H+ <=> 2-Amino-5-oxocyclohex-1-enecarbonyl-CoA + H2O + 2 NAD+ (R03998, EC 1.14.13.40). Catalysed by anthraniloyl-CoA monooxygenase: K1718_06830.
* Anthraniloyl-CoA <=> 2-Amino-5-oxocyclohex-1-enecarbonyl-CoA. Anthraniloyl-CoA + Oxygen + 2 NADPH + 2 H+ <=> 2-Amino-5-oxocyclohex-1-enecarbonyl-CoA + H2O + 2 NADP+ (R03999, EC 1.14.13.40). Catalysed by anthraniloyl-CoA monooxygenase: K1718_06830.
* Thiosulfate <=> Sulfite. Thiosulfate + Cyanide ion <=> Sulfite + Thiocyanate (R01931, EC 2.8.1.1). Catalysed by thiosulfate/3-mercaptopyruvate sulfurtransferase: sseA (K1718_16405).
* 2-Dehydro-3-deoxy-L-galactonate <=> (4S)-4,6-Dihydroxy-2,5-dioxohexanoate. 2-Dehydro-3-deoxy-L-galactonate + NAD+ <=> (4S)-4,6-Dihydroxy-2,5-dioxohexanoate + NADH + H+ (R11035, EC 1.1.1.389). Catalysed by 2-dehydro-3-deoxy-L-galactonate 5-dehydrogenase: K1718_07025.
* D-Glucose 1-phosphate <=> UDP-glucose. UTP + D-Glucose 1-phosphate <=> Diphosphate + UDP-glucose (R00289, EC 2.7.7.9). Catalysed by UTP--glucose-1-phosphate uridylyltransferase: galU (K1718_15390).
* UDP-glucose <=> UDP-glucuronate. UDP-glucose + H2O + 2 NAD+ <=> UDP-glucuronate + 2 NADH + 2 H+ (R00286, EC 1.1.1.22). Catalysed by UDPglucose 6-dehydrogenase: K1718_21270.

The pathway described above: Microbial metabolism in diverse environments - Roseibium porphyridii
KEGG pathway rpop01120
